Secondary transporters in an organism or community that the file does not name
Subsystem of CL_bin_12_pep (JianfengLiu1/Biohydrogen_GEMs_iMeta), a genome-scale metabolic model of an organism or community that the file does not name. It holds 3 reactions and 2 genes.
The model file names no subsystems; reactions are grouped by the subsystem or pathway that their identifiers have in BiGG, VMH, KEGG or MetaCyc, so a group may be only a fragment of its pathway.

- 4-aminobenzoate-glutamate [extracellular space] + H+ [extracellular space] -> 4-aminobenzoate-glutamate [cytosol] + H+ [cytosol]. ABG4t2, encoded by CL_bin_12_GM001600.
- Calcium [cytosol] + Sodium [extracellular space] <-> Calcium [extracellular space] + Sodium [cytosol]. CAt6, no gene assigned. Rhea 29255, 29256; MetaNetX MNXR96460.
- H+ [extracellular space] + D-Sorbitol [extracellular space] -> H+ [cytosol] + D-Sorbitol [cytosol]. D sorbitol transport in via proton symport, encoded by CL_bin_12_GM000505. MetaNetX MNXR104291.

Genes: CL_bin_12_GM001600, CL_bin_12_GM000505